C5-Branched dibasic acid metabolism - Listeria monocytogenes FSL R2-561
KEGG pathway lmg00660
Organism: Listeria monocytogenes FSL R2-561 (Prokaryotes > Bacteria > Bacilli > Listeria)
Genes are placed on KEGG's reference pathway by orthology. The organism may not use every step.
Class: Metabolism > Carbohydrate metabolism

Isoleucine biosynthesis, pyruvate => 2-oxobutanoate (module M00535, partly present):
1. Pyruvate => (R)-2-Methylmalate. Reaction R07399. No gene is listed for this step.
2. (R)-2-Methylmalate <=> 2-Methylmaleate. (R)-2-Methylmalate <=> 2-Methylmaleate + H2O (R03896, EC 4.2.1.35). Catalysed by 3-isopropylmalate/(R)-2-methylmalate dehydratase large subunit: LMKG_00338; 3-isopropylmalate/(R)-2-methylmalate dehydratase small subunit: LMKG_00337.
3. 2-Methylmaleate <=> D-erythro-3-Methylmalate. 2-Methylmaleate + H2O <=> D-erythro-3-Methylmalate (R03898, EC 4.2.1.35). Catalysed by 3-isopropylmalate/(R)-2-methylmalate dehydratase large subunit: LMKG_00338; 3-isopropylmalate/(R)-2-methylmalate dehydratase small subunit: LMKG_00337.
4. D-erythro-3-Methylmalate <=> 2-Oxobutanoate. 2-Oxobutanoate + CO2 + NADH + H+ <=> D-erythro-3-Methylmalate + NAD+ (R00994, EC 1.1.1.85). Catalysed by 3-isopropylmalate dehydrogenase: LMKG_00339.

Further reactions:
* Pyruvate => (S)-2-Acetolactate. (S)-2-Acetolactate + CO2 <=> 2 Pyruvate (R00226, EC 2.2.1.6). Catalysed by acetolactate synthase I/II/III large subunit: LMKG_00320, LMKG_00343; acetolactate synthase I/III small subunit: LMKG_00342.
* (S)-2-Acetolactate => (R)-Acetoin. (S)-2-Acetolactate <=> (R)-Acetoin + CO2 (R02948, EC 4.1.1.5). Catalysed by acetolactate decarboxylase: LMKG_00335.
